A KEGG organism pathway
Organism: Paenibacillus sp. S25 (Prokaryotes > Bacteria > Bacilli > Paenibacillus)
Derived from the reference map by orthology, which does not show that the pathway is active here.
Only part of this genome's gene assignments is listed here.

[Genes]
* ung (KAI37_03366): uracil-DNA glycosylase [K03648; EC 3.2.2.27]

The pathway described above: Base excision repair - Paenibacillus sp. S25
KEGG pathway pasb03410
Class: Genetic Information Processing > Replication and repair
